A KEGG organism pathway
Organism: Rhodococcus sp. PBTS 1 (Prokaryotes > Bacteria > Actinomycetota > Rhodococcus) (part 2 of 2)
Derived from the reference map by orthology, which does not show that the pathway is active here.

Reaction sequence 13
8) Riboflavin => FMN. ATP + Riboflavin <=> ADP + FMN (R00549, EC 2.7.1.26). Catalysed by riboflavin kinase / FMN adenylyltransferase: ribF (A3Q40_01423).
9) FMN => FAD. ATP + FMN <=> Diphosphate + FAD (R00161, EC 2.7.7.2). Catalysed by riboflavin kinase / FMN adenylyltransferase: ribF.

Reaction sequence 14 (genes listed for only part of it)
1) Chorismate <=> Isochorismate. Reaction R01717. No gene is listed for this step.
2) Isochorismate => 2-Succinyl-5-enolpyruvyl-6-hydroxy-3-cyclohexene-1-carboxylate. Isochorismate + 2-Oxoglutarate <=> 2-Succinyl-5-enolpyruvyl-6-hydroxy-3-cyclohexene-1-carboxylate + CO2 (R08165, EC 2.2.1.9). Catalysed by 2-succinyl-5-enolpyruvyl-6-hydroxy-3-cyclohexene-1-carboxylate synthase: menD (A3Q40_00307).
3) 2-Succinyl-5-enolpyruvyl-6-hydroxy-3-cyclohexene-1-carboxylate => (1R,6R)-6-Hydroxy-2-succinylcyclohexa-2,4-diene-1-carboxylate. Reaction R08166. No gene is listed for this step.
4) (1R,6R)-6-Hydroxy-2-succinylcyclohexa-2,4-diene-1-carboxylate => 2-Succinylbenzoate. 2-Succinylbenzoate + H2O <=> (1R,6R)-6-Hydroxy-2-succinylcyclohexa-2,4-diene-1-carboxylate (R04031, EC 4.2.1.113). Catalysed by o-succinylbenzoate synthase: menC (A3Q40_00303).
5) 2-Succinylbenzoate => 2-Succinylbenzoyl-CoA. ATP + 2-Succinylbenzoate + CoA <=> AMP + Diphosphate + 2-Succinylbenzoyl-CoA (R04030, EC 6.2.1.26). Catalysed by o-succinylbenzoate---CoA ligase: menE (A3Q40_00299).
6) 2-Succinylbenzoyl-CoA => 1,4-Dihydroxy-2-naphthoyl-CoA. 2-Succinylbenzoyl-CoA <=> 1,4-Dihydroxy-2-naphthoyl-CoA + H2O (R07263, EC 4.1.3.36). Catalysed by naphthoate synthase: menB (A3Q40_00301).
7) 1,4-Dihydroxy-2-naphthoyl-CoA => 1,4-Dihydroxy-2-naphthoate. 1,4-Dihydroxy-2-naphthoyl-CoA + H2O <=> 1,4-Dihydroxy-2-naphthoate + CoA (R07262, EC 3.1.2.28). Catalysed by 1,4-dihydroxy-2-naphthoyl-CoA hydrolase: A3Q40_01794.
8) 1,4-Dihydroxy-2-naphthoate + all-trans-Polyprenyl diphosphate => Demethylmenaquinol. all-trans-Polyprenyl diphosphate + 1,4-Dihydroxy-2-naphthoate <=> Demethylmenaquinol + Diphosphate + CO2 (R10757, EC 2.5.1.74). Catalysed by 1,4-dihydroxy-2-naphthoate polyprenyltransferase: menA (A3Q40_00296).
9) Demethylmenaquinol => Menaquinol. Demethylmenaquinol + S-Adenosyl-L-methionine <=> Menaquinol + S-Adenosyl-L-homocysteine (R09736, EC 2.1.1.163). Catalysed by demethylmenaquinone methyltransferase / 2-methoxy-6-polyprenyl-1,4-benzoquinol methylase: menG_2 (A3Q40_00311).

Reaction sequence 15
1) L-Glutamine => Carbamoyl phosphate. 2 ATP + L-Glutamine + HCO3- + H2O <=> 2 ADP + Orthophosphate + L-Glutamate + Carbamoyl phosphate (R00575, EC 6.3.5.5). Catalysed by carbamoyl-phosphate synthase large subunit: carB_1 (A3Q40_01616); carbamoyl-phosphate synthase small subunit: carA (A3Q40_01615).
2) Carbamoyl phosphate => N-Carbamoyl-L-aspartate. Carbamoyl phosphate + L-Aspartate <=> Orthophosphate + N-Carbamoyl-L-aspartate (R01397, EC 2.1.3.2). Catalysed by aspartate carbamoyltransferase catalytic subunit: pyrB (A3Q40_01612).
3) N-Carbamoyl-L-aspartate => (S)-Dihydroorotate. (S)-Dihydroorotate + H2O <=> N-Carbamoyl-L-aspartate (R01993, EC 3.5.2.3). Catalysed by dihydroorotase: pyrC (A3Q40_01613).
4) (S)-Dihydroorotate => Orotate. (S)-Dihydroorotate + Quinone <=> Orotate + Hydroquinone (R01868, EC 1.3.5.2). Catalysed by dihydroorotate dehydrogenase: pyrD (A3Q40_01699).
5) Orotate + 5-Phospho-alpha-D-ribose 1-diphosphate => Orotidine 5'-phosphate. Orotidine 5'-phosphate + Diphosphate <=> Orotate + 5-Phospho-alpha-D-ribose 1-diphosphate (R01870, EC 2.4.2.10). Catalysed by orotate phosphoribosyltransferase: pyrE_2 (A3Q40_03213).
6) Orotidine 5'-phosphate => UMP. Orotidine 5'-phosphate <=> UMP + CO2 (R00965, EC 4.1.1.23). Catalysed by orotidine-5'-phosphate decarboxylase: pyrF (A3Q40_01617).

Reaction sequence 16 (genes listed for only part of it)
1) Sulfur-carrier protein => Adenylyl-[sulfur-carrier protein]. Reaction R07459. No gene is listed for this step.
2) Adenylyl-[sulfur-carrier protein] => Thiocarboxy-[sulfur-carrier protein]. Reaction R07461. No gene is listed for this step.
3) New starting compound: Glycine => Iminoglycine. Glycine + Oxygen <=> Iminoglycine + Hydrogen peroxide (R07463, EC 1.4.3.19). Catalysed by glycine oxidase: thiO (A3Q40_00102).
4) 1-Deoxy-D-xylulose 5-phosphate + Iminoglycine + Thiocarboxy-[sulfur-carrier protein] => 2-[(2R,5Z)-2-Carboxy-4-methylthiazol-5(2H)-ylidene]ethyl phosphate. 1-Deoxy-D-xylulose 5-phosphate + Iminoglycine + Thiocarboxy-[sulfur-carrier protein] <=> 2-[(2R,5Z)-2-Carboxy-4-methylthiazol-5(2H)-ylidene]ethyl phosphate + Sulfur-carrier protein + 2 H2O (R10247, EC 2.8.1.10). Catalysed by thiazole synthase: thiG (A3Q40_00104).
5) 2-[(2R,5Z)-2-Carboxy-4-methylthiazol-5(2H)-ylidene]ethyl phosphate => 2-(2-Carboxy-4-methylthiazol-5-yl)ethyl phosphate. Reaction R09977. No gene is listed for this step.
6) New starting compound: Aminoimidazole ribotide => 4-Amino-2-methyl-5-(phosphooxymethyl)pyrimidine. Reaction R03472. No gene is listed for this step.
7) 4-Amino-2-methyl-5-(phosphooxymethyl)pyrimidine => 4-Amino-5-hydroxymethyl-2-methylpyrimidine diphosphate. ATP + 4-Amino-2-methyl-5-(phosphooxymethyl)pyrimidine <=> ADP + 4-Amino-5-hydroxymethyl-2-methylpyrimidine diphosphate (R04509, EC 2.7.4.7). Catalysed by hydroxymethylpyrimidine/phosphomethylpyrimidine kinase: thiD (A3Q40_00109).
8) 4-Amino-5-hydroxymethyl-2-methylpyrimidine diphosphate + 2-(2-Carboxy-4-methylthiazol-5-yl)ethyl phosphate => Thiamin monophosphate. 4-Amino-5-hydroxymethyl-2-methylpyrimidine diphosphate + 2-(2-Carboxy-4-methylthiazol-5-yl)ethyl phosphate <=> Thiamin monophosphate + Diphosphate + CO2 (R10712, EC 2.5.1.3). Catalysed by thiamine-phosphate pyrophosphorylase: thiE (A3Q40_00101).
9) Thiamin monophosphate => Thiamin diphosphate. ATP + Thiamin monophosphate <=> ADP + Thiamin diphosphate (R00617, EC 2.7.4.16). Catalysed by thiamine-monophosphate kinase: thiL_1 (A3Q40_01323).

Reaction sequence 17 (genes listed for only part of it)
1) L-Valine <=> 3-Methyl-2-oxobutanoic acid. L-Valine + 2-Oxoglutarate <=> 3-Methyl-2-oxobutanoic acid + L-Glutamate (R01214, EC 2.6.1.42). Catalysed by branched-chain amino acid aminotransferase: ilvE (A3Q40_01160).
2) 3-Methyl-2-oxobutanoic acid => 2-Dehydropantoate. 5,10-Methylenetetrahydrofolate + 3-Methyl-2-oxobutanoic acid + H2O <=> Tetrahydrofolate + 2-Dehydropantoate (R01226, EC 2.1.2.11). Catalysed by 3-methyl-2-oxobutanoate hydroxymethyltransferase: panB (A3Q40_01138).
3) 2-Dehydropantoate => (R)-Pantoate. Reaction R02472. No gene is listed for this step.
4) New starting compound: L-Aspartate => beta-Alanine. L-Aspartate <=> beta-Alanine + CO2 (R00489, EC 4.1.1.11). Catalysed by aspartate 1-decarboxylase: panD (A3Q40_03257).
5) (R)-Pantoate + beta-Alanine => Pantothenate. ATP + (R)-Pantoate + beta-Alanine <=> AMP + Diphosphate + Pantothenate (R02473, EC 6.3.2.1). Catalysed by pantoate--beta-alanine ligase: panC (A3Q40_03258).

Reaction sequence 18 (genes listed for only part of it)
1) GTP => (8S)-3',8-Cyclo-7,8-dihydroguanosine 5'-triphosphate. GTP + S-Adenosyl-L-methionine + Reduced acceptor <=> (8S)-3',8-Cyclo-7,8-dihydroguanosine 5'-triphosphate + 5'-Deoxyadenosine + L-Methionine + Acceptor (R09394, EC 4.1.99.22). Catalysed by GTP 3',8-cyclase: moaA2 (A3Q40_01260).
2) (8S)-3',8-Cyclo-7,8-dihydroguanosine 5'-triphosphate => Precursor Z. (8S)-3',8-Cyclo-7,8-dihydroguanosine 5'-triphosphate + H2O <=> Precursor Z + Diphosphate (R11372, EC 4.6.1.17). Catalysed by cyclic pyranopterin monophosphate synthase: moaC2 (A3Q40_01258).
3) Precursor Z => Molybdopterin. Precursor Z + 2 Thiocarboxy-[sulfur-carrier protein] <=> Molybdopterin + 2 Sulfur-carrier protein (R09395, EC 2.8.1.12). Catalysed by molybdopterin synthase catalytic subunit: moaE1 (A3Q40_01257).
4) Molybdopterin => Adenylated molybdopterin. Reaction R09726. No gene is listed for this step.
5) Adenylated molybdopterin => Molybdoenzyme molybdenum cofactor. Adenylated molybdopterin + Molybdate <=> Molybdoenzyme molybdenum cofactor + AMP + H2O (R09735, EC 2.10.1.1). Catalysed by molybdopterin molybdotransferase: moaE2 (A3Q40_01259), moeA1 (A3Q40_02579).

Reaction sequence 19 (genes listed for only part of it)
1) Tetrahydrofolate => 5,10-Methylenetetrahydrofolate. 5,10-Methylenetetrahydrofolate + Glycine + H2O <=> Tetrahydrofolate + L-Serine (R00945, EC 2.1.2.1). Catalysed by glycine hydroxymethyltransferase: glyA1 (A3Q40_02389).
2) 5,10-Methylenetetrahydrofolate <=> 5,10-Methenyltetrahydrofolate. 5,10-Methylenetetrahydrofolate + NADP+ <=> 5,10-Methenyltetrahydrofolate + NADPH (R01220, EC 1.5.1.5). Catalysed by methylenetetrahydrofolate dehydrogenase (NADP+) / methenyltetrahydrofolate cyclohydrolase: folD (A3Q40_02148).
3) 5,10-Methenyltetrahydrofolate <=> 10-Formyltetrahydrofolate. 5,10-Methenyltetrahydrofolate + H2O <=> 10-Formyltetrahydrofolate + H+ (R01655, EC 3.5.4.9). Catalysed by methylenetetrahydrofolate dehydrogenase (NADP+) / methenyltetrahydrofolate cyclohydrolase: folD.
4) 10-Formyltetrahydrofolate => Tetrahydrofolate. Reaction R00943. No gene is listed for this step.

Further reactions
* Cobalt-sirohydrochlorin => Cobalt-factor III. Cobalt-sirohydrochlorin + S-Adenosyl-L-methionine <=> Cobalt-factor III + S-Adenosyl-L-homocysteine (R05808, EC 2.1.1.151). Catalysed by precorrin-2 C20-methyltransferase / precorrin-3B C17-methyltransferase: cobIJ.
* Cobalt-precorrin 4 => Cobalt-precorrin 5A. Cobalt-precorrin 4 + S-Adenosyl-L-methionine <=> Cobalt-precorrin 5A + S-Adenosyl-L-homocysteine (R05810, EC 2.1.1.271). Catalysed by precorrin-4/cobalt-precorrin-4 C11-methyltransferase: cobM.
* Cobalt-precorrin 6 => Cobalt-dihydro-precorrin 6. Cobalt-precorrin 6 + NADH + H+ <=> Cobalt-dihydro-precorrin 6 + NAD+ (R05812, EC 1.3.1.106). Catalysed by precorrin-6A/cobalt-precorrin-6A reductase: cobK.
* Cobalt-dihydro-precorrin 6 => Cobalt-precorrin 7. Cobalt-dihydro-precorrin 6 + S-Adenosyl-L-methionine <=> Cobalt-precorrin 7 + S-Adenosyl-L-homocysteine + CO2 (R07774, EC 2.1.1.196). Catalysed by precorrin-6B C5,15-methyltransferase / cobalt-precorrin-6B C5,C15-methyltransferase: cobL.
* Cobalt-precorrin 7 => Cobalt-precorrin 8. Cobalt-precorrin 7 + S-Adenosyl-L-methionine <=> Cobalt-precorrin 8 + S-Adenosyl-L-homocysteine (R07775, EC 2.1.1.289). Catalysed by precorrin-6B C5,15-methyltransferase / cobalt-precorrin-6B C5,C15-methyltransferase: cobL.
* Cobalt-precorrin 8 <=> Cobyrinate (R05814, EC 5.4.99.60). Catalysed by precorrin-8X/cobalt-precorrin-8 methylmutase: cobH.
* Cobyrinate => Cob(II)yrinate a,c diamide. Cobyrinate + 2 L-Glutamine + 2 ATP + 2 H2O <=> Cob(II)yrinate a,c diamide + 2 L-Glutamate + 2 ADP + 2 Orthophosphate (R05815, EC 6.3.5.11). Catalysed by cobyrinic acid a,c-diamide synthase: cobB_3.
* 3-Ketoglutaryl-[acp] methyl ester => 3-Hydroxyglutaryl-[acp] methyl ester. 3-Ketoglutaryl-[acp] methyl ester + NADPH + H+ <=> 3-Hydroxyglutaryl-[acp] methyl ester + NADP+ (R10116, EC 1.1.1.100). Catalysed by 3-oxoacyl-[acyl-carrier protein] reductase: fabG_1 (A3Q40_00003), fabG_2 (A3Q40_00010), fabG_3 (A3Q40_00060), ped (A3Q40_00613), fabG_12 (A3Q40_03958), fabG_13 (A3Q40_03976).
* 3-Ketopimeloyl-[acp] methyl ester => 3-Hydroxypimeloyl-[acp] methyl ester. 3-Ketopimeloyl-[acp] methyl ester + NADPH + H+ <=> 3-Hydroxypimeloyl-[acp] methyl ester + NADP+ (R10120, EC 1.1.1.100). Catalysed by 3-oxoacyl-[acyl-carrier protein] reductase: fabG_1, fabG_2, fabG_3, ped, fabG_12, fabG_13.
* 2-Methoxy-6-all-trans-polyprenyl-1,4-benzoquinol => 5-Methoxy-2-methyl-3-(all-trans-polyprenyl)benzene-1,4-diol. S-Adenosyl-L-methionine + 2-Methoxy-6-all-trans-polyprenyl-1,4-benzoquinol <=> S-Adenosyl-L-homocysteine + 5-Methoxy-2-methyl-3-(all-trans-polyprenyl)benzene-1,4-diol (R09737, EC 2.1.1.201). Catalysed by demethylmenaquinone methyltransferase / 2-methoxy-6-polyprenyl-1,4-benzoquinol methylase: menG_2.
* 3-Hydroxy-L-kynurenine => 3-Hydroxyanthranilate. 3-Hydroxy-L-kynurenine + H2O <=> 3-Hydroxyanthranilate + L-Alanine (R02668, EC 3.7.1.3). Catalysed by kynureninase: kynU (A3Q40_00582).
* D-Fructose 6-phosphate => D-Mannose 6-phosphate. D-Mannose 6-phosphate <=> D-Fructose 6-phosphate (R00772, EC 5.3.1.8). Catalysed by mannose-6-phosphate isomerase: manA (A3Q40_02028).
* D-Mannose 1-phosphate => GDP-mannose. GTP + D-Mannose 1-phosphate <=> Diphosphate + GDP-mannose (R00885, EC 2.7.7.13). Catalysed by mannose-1-phosphate guanylyltransferase: hddC (A3Q40_02037).
* D-Glucose 1-phosphate => UDP-glucose. UTP + D-Glucose 1-phosphate <=> Diphosphate + UDP-glucose (R00289, EC 2.7.7.9). Catalysed by UTP--glucose-1-phosphate uridylyltransferase: gtaB (A3Q40_02580).
* UDP-glucose => UDP-glucuronate. UDP-glucose + H2O + 2 NAD+ <=> UDP-glucuronate + 2 NADH + 2 H+ (R00286, EC 1.1.1.22). Catalysed by UDPglucose 6-dehydrogenase: tuaD (A3Q40_02844).
* 2-Oxo-3-hydroxy-4-phosphobutanoate <=> O-Phospho-4-hydroxy-L-threonine. O-Phospho-4-hydroxy-L-threonine + 2-Oxoglutarate <=> 2-Oxo-3-hydroxy-4-phosphobutanoate + L-Glutamate (R05085, EC 2.6.1.52). Catalysed by phosphoserine aminotransferase: serC (A3Q40_02734).
* Pyridoxine phosphate => Pyridoxal phosphate. Pyridoxine phosphate + Oxygen <=> Hydrogen peroxide + Pyridoxal phosphate (R00278, EC 1.4.3.5). Catalysed by pyridoxamine 5'-phosphate oxidase: pdxH (A3Q40_02731).
* (2S)-2-Phospholactate => (2S)-Lactyl-2-diphospho-5'-guanosine. (2S)-2-Phospholactate + GTP <=> (2S)-Lactyl-2-diphospho-5'-guanosine + Diphosphate (R09397, EC 2.7.7.68). Catalysed by 2-phospho-L-lactate/phosphoenolpyruvate guanylyltransferase: cofC (A3Q40_01319).
* (2S)-Lactyl-2-diphospho-5'-guanosine + 7,8-Didemethyl-8-hydroxy-5-deazariboflavin => Coenzyme F420-0. 7,8-Didemethyl-8-hydroxy-5-deazariboflavin + (2S)-Lactyl-2-diphospho-5'-guanosine <=> Coenzyme F420-0 + GMP (R09398, EC 2.7.8.28). Catalysed by LPPG:FO 2-phospho-L-lactate transferase: cofD (A3Q40_02034).
* 6-Amino-6-deoxyfutalosine => Futalosine. 6-Amino-6-deoxyfutalosine + H2O <=> Futalosine + Ammonia (R10695, EC 3.5.4.40). Catalysed by aminodeoxyfutalosine deaminase: A3Q40_03062.
* 3-Aminopropanal => beta-Alanine. 3-Aminopropanal + NAD+ + H2O <=> beta-Alanine + NADH + H+ (R00904, EC 1.2.1.3). Catalysed by aldehyde dehydrogenase (NAD+): aldY (A3Q40_02806).
* 8-Amino-7-(carboxyamino)nonanoate => Dethiobiotin. 8-Amino-7-(carboxyamino)nonanoate + ATP <=> Dethiobiotin + ADP + Orthophosphate (R12934, EC 6.3.3.3). Catalysed by dethiobiotin synthetase: bioD.
* L-Glutamate => gamma-L-Glutamyl-L-cysteine. ATP + L-Glutamate + L-Cysteine <=> ADP + Orthophosphate + gamma-L-Glutamyl-L-cysteine (R00894, EC 6.3.2.2). Catalysed by glutamate---cysteine ligase: egtA (A3Q40_02534).
* D-Ribose 5-phosphate + D-Glyceraldehyde 3-phosphate + L-Glutamine => Pyridoxal phosphate. D-Ribose 5-phosphate + D-Glyceraldehyde 3-phosphate + L-Glutamine <=> Pyridoxal phosphate + L-Glutamate + 3 H2O + Orthophosphate (R10089, EC 4.3.3.6). Catalysed by pyridoxal 5'-phosphate synthase pdxS subunit: pdxS (A3Q40_01568); pyridoxal 5'-phosphate synthase pdxT subunit: pdxT (A3Q40_01571).
* Chorismate => 4-Amino-4-deoxychorismate. Chorismate + L-Glutamine <=> 4-Amino-4-deoxychorismate + L-Glutamate (R01716, EC 2.6.1.85). Catalysed by para-aminobenzoate synthetase component II: trpG (A3Q40_03740); para-aminobenzoate synthetase: pabB (A3Q40_00456).
* 4-Amino-4-deoxychorismate => 4-Aminobenzoate. 4-Amino-4-deoxychorismate <=> 4-Aminobenzoate + Pyruvate (R05553, EC 4.1.3.38). Catalysed by 4-amino-4-deoxychorismate lyase: dat (A3Q40_02802).
* Phylloquinone => Phylloquinol. Phylloquinone + NADH + H+ <=> Phylloquinol + NAD+ (R03816, EC 1.6.5.2). Catalysed by NAD(P)H dehydrogenase (quinone): ywrO (A3Q40_01771); NAD(P)H dehydrogenase (quinone): A3Q40_03800; NAD(P)H dehydrogenase (quinone): qorB_1 (A3Q40_00617), qorB_3 (A3Q40_03182).
* Heme => Heme O. Heme + H2O + trans,trans-Farnesyl diphosphate <=> Heme O + Diphosphate (R07411, EC 2.5.1.141). Catalysed by heme o synthase: ctaB (A3Q40_01648).
* Heme O => Heme A. Heme O + H2O + 2 Acceptor <=> Heme A + 2 Reduced acceptor (R07412, EC 1.17.99.9). Catalysed by heme a synthase: ctaA (A3Q40_01651).
* GTP => 7,8-Dihydroneopterin 3'-triphosphate. GTP + H2O <=> 7,8-Dihydroneopterin 3'-triphosphate + Formate (R00424, EC 3.5.4.16). Catalysed by GTP cyclohydrolase IA: folE.
* 4-Methyl-5-(2-phosphooxyethyl)thiazole + 4-Amino-5-hydroxymethyl-2-methylpyrimidine diphosphate => Thiamin monophosphate. 4-Amino-5-hydroxymethyl-2-methylpyrimidine diphosphate + 4-Methyl-5-(2-phosphooxyethyl)thiazole <=> Diphosphate + Thiamin monophosphate (R03223, EC 2.5.1.3). Catalysed by thiamine-phosphate pyrophosphorylase: thiE.
* Menaquinone => Menaquinol. Menaquinone + H+ + NADH <=> Menaquinol + NAD+ (R02964, EC 1.6.5.2). Catalysed by NAD(P)H dehydrogenase (quinone): ywrO; NAD(P)H dehydrogenase (quinone): A3Q40_03800; NAD(P)H dehydrogenase (quinone): qorB_1, qorB_3.
* NAD+ => NADP+. ATP + NAD+ <=> ADP + NADP+ (R00104, EC 2.7.1.23). Catalysed by NAD+ kinase: ppnK (A3Q40_01843).
* Dihydrofolate <=> Folate. Dihydrofolate + NAD+ <=> Folate + NADH + H+ (R02235, EC 1.5.1.3). Catalysed by dihydrofolate reductase: folA.
* Folate => Tetrahydrofolate. Tetrahydrofolate + 2 NAD+ <=> Folate + 2 NADH + 2 H+ (R00937, EC 1.5.1.3). Catalysed by dihydrofolate reductase: folA.
* Tetrahydrofolate <=> THF-L-glutamate. ATP + Tetrahydrofolate + L-Glutamate <=> ADP + Orthophosphate + THF-L-glutamate (R00942, EC 6.3.2.17). Catalysed by dihydrofolate synthase / folylpolyglutamate synthase: fgs.
* Folate => Tetrahydrofolate. Tetrahydrofolate + 2 NADP+ <=> Folate + 2 NADPH + 2 H+ (R00940, EC 1.5.1.3). Catalysed by dihydrofolate reductase: folA.
* Dihydrofolate <=> Folate. Dihydrofolate + NADP+ <=> Folate + NADPH + H+ (R02236, EC 1.5.1.3). Catalysed by dihydrofolate reductase: folA.
* Thiamine => 5-(2-Hydroxyethyl)-4-methylthiazole + 4-Amino-5-hydroxymethyl-2-methylpyrimidine. Thiamine + H2O <=> 4-Amino-5-hydroxymethyl-2-methylpyrimidine + 5-(2-Hydroxyethyl)-4-methylthiazole + H+ (R02133, EC 3.5.99.2). Catalysed by thiaminase (transcriptional activator TenA): tenA (A3Q40_00755).
* 4-Amino-5-hydroxymethyl-2-methylpyrimidine => 4-Amino-2-methyl-5-(phosphooxymethyl)pyrimidine. ATP + 4-Amino-5-hydroxymethyl-2-methylpyrimidine <=> ADP + 4-Amino-2-methyl-5-(phosphooxymethyl)pyrimidine (R03471, EC 2.7.1.49). Catalysed by hydroxymethylpyrimidine/phosphomethylpyrimidine kinase: thiD.
* 5-(2-Hydroxyethyl)-4-methylthiazole => 4-Methyl-5-(2-phosphooxyethyl)thiazole. ATP + 5-(2-Hydroxyethyl)-4-methylthiazole <=> ADP + 4-Methyl-5-(2-phosphooxyethyl)thiazole (R04448, EC 2.7.1.50). Catalysed by hydroxyethylthiazole kinase: thiM (A3Q40_00533).
* Enzyme N6-(dihydrolipoyl)lysine <=> Enzyme N6-(lipoyl)lysine. Enzyme N6-(dihydrolipoyl)lysine + NAD+ <=> Enzyme N6-(lipoyl)lysine + NADH + H+ (R07618, EC 1.8.1.4). Catalysed by dihydrolipoyl dehydrogenase: lpdC (A3Q40_00189).
* Pyridoxal <=> Pyridoxal phosphate. ATP + Pyridoxal <=> ADP + Pyridoxal phosphate (R00174, EC 2.7.1.35). Catalysed by pyridoxine kinase: pdxK (A3Q40_03209).
* L-Methionine => S-Adenosyl-L-methionine. Orthophosphate + Diphosphate + S-Adenosyl-L-methionine <=> ATP + L-Methionine + H2O (R00177, EC 2.5.1.6). Catalysed by S-adenosylmethionine synthetase: metK (A3Q40_01622).
* Nicotinamide => Nicotinate. Nicotinamide + H2O <=> Nicotinate + Ammonia (R01268, EC 3.5.1.19). Catalysed by nicotinamidase/pyrazinamidase: nicF_1 (A3Q40_00842).
* Nicotinate => Nicotinate D-ribonucleotide. Nicotinate D-ribonucleotide + Diphosphate + ADP + Orthophosphate <=> Nicotinate + 5-Phospho-alpha-D-ribose 1-diphosphate + ATP + H2O + H+ (R01724, EC 6.3.4.21). Catalysed by nicotinate phosphoribosyltransferase: pncB1 (A3Q40_00843).
* Cob(I)alamin => Cobamide coenzyme. ATP + Cob(I)alamin <=> Triphosphate + Cobamide coenzyme (R01492, EC 2.5.1.17). Catalysed by cob(I)alamin adenosyltransferase: A3Q40_00820; cob(I)alamin adenosyltransferase: cobO.
* Pyridoxine <=> Pyridoxine phosphate. ATP + Pyridoxine <=> ADP + Pyridoxine phosphate (R01909, EC 2.7.1.35). Catalysed by pyridoxine kinase: pdxK.
* L-Cysteine => [Enzyme]-S-sulfanylcysteine. [Enzyme]-cysteine + L-Cysteine <=> [Enzyme]-S-sulfanylcysteine + L-Alanine (R07460, EC 2.8.1.7). Catalysed by cysteine desulfurase: iscS (A3Q40_01290).
* Reduced FMN => Dimethylbenzimidazole. Reduced FMN + Oxygen <=> Dimethylbenzimidazole + D-Erythrose 4-phosphate + H2O (R09083, EC 1.13.11.79). Catalysed by 5,6-dimethylbenzimidazole synthase: bluB (A3Q40_03153).
* 7,8-Dihydrobiopterin => Tetrahydrobiopterin. Tetrahydrobiopterin + NADP+ <=> 7,8-Dihydrobiopterin + NADPH + H+ (R11765, EC 1.5.1.3). Catalysed by dihydrofolate reductase: folA.
* THF-polyglutamate <=> THF-polyglutamate. ATP + THF-polyglutamate(n) + L-Glutamate <=> ADP + Orthophosphate + THF-polyglutamate(n+1) (R04241, EC 6.3.2.17). Catalysed by dihydrofolate synthase / folylpolyglutamate synthase: fgs.

Name of this pathway: Biosynthesis of cofactors - Rhodococcus sp. PBTS 1
KEGG pathway rhu01240

Modules complete in this genome
* Tetrahydrofolate biosynthesis, GTP => THF (M00126)
* Adenine ribonucleotide biosynthesis, IMP => ADP,ATP (M00049)
* Pyrimidine ribonucleotide biosynthesis, UMP => UDP/UTP,CDP/CTP (M00052)
* NAD biosynthesis, aspartate => quinolinate => NAD (M00115)
* Coenzyme A biosynthesis, pantothenate => CoA (M00120)
* Cobalamin biosynthesis, cobyrinate a,c-diamide => cobalamin (M00122)
* Biotin biosynthesis, pimeloyl-ACP/CoA => biotin (M00123)
* Siroheme biosynthesis, glutamyl-tRNA => siroheme (M00846)
* Lipoic acid biosynthesis, plants and bacteria, octanoyl-ACP => dihydrolipoyl-E2/H (M00881)
* Heme biosynthesis, bacteria, glutamyl-tRNA => coproporphyrin III => heme (M00926)
* Pyridoxal phosphate biosynthesis, R5P + glyceraldehyde-3P + glutamine => pyridoxal-P (M00916)
